# Metabolic pathways - Coxiella burnetii CbuG_Q212 (part 4 of 5)
KEGG pathway cbg01100
Organism: Coxiella burnetii CbuG_Q212 (Prokaryotes > Bacteria > other Gammaproteobacteria > Coxiella)
Derived from the reference map by orthology, which does not show that the pathway is active here.

[Further reactions]
  1,4-Dihydroxy-2-naphthoyl-CoA <=> 1,4-Dihydroxy-2-naphthoate. 1,4-Dihydroxy-2-naphthoyl-CoA + H2O <=> 1,4-Dihydroxy-2-naphthoate + CoA (R07262, EC 3.1.2.28). Catalysed by 1,4-dihydroxy-2-naphthoyl-CoA hydrolase: CbuG_1091.
  alpha-D-Glucose 6-phosphate <=> beta-D-Glucose 6-phosphate (R02739, EC 5.3.1.9). Catalysed by glucose-6-phosphate isomerase: pgi.
  2-Phosphoglycolate <=> Glycolate. 2-Phosphoglycolate + H2O <=> Glycolate + Orthophosphate (R01334, EC 3.1.3.18). Catalysed by phosphoglycolate phosphatase: CbuG_0858.
  Uridine <=> alpha-D-Ribose 1-phosphate. Uridine + Orthophosphate <=> Uracil + alpha-D-Ribose 1-phosphate (R01876, EC 2.4.2.3). Catalysed by uridine phosphorylase: CbuG_1270.
  Demethylmenaquinol <=> Menaquinol. Demethylmenaquinol + S-Adenosyl-L-methionine <=> Menaquinol + S-Adenosyl-L-homocysteine (R09736, EC 2.1.1.163). Catalysed by demethylmenaquinone methyltransferase / 2-methoxy-6-polyprenyl-1,4-benzoquinol methylase: ubiE.
  D-Glucuronate <=> L-Gulonate. L-Gulonate + NADP+ <=> D-Glucuronate + NADPH + H+ (R01481, EC 1.1.1.2). Catalysed by alcohol dehydrogenase (NADP+): CbuG_1847.
  L-Cystathionine <=> L-Homocysteine. L-Cystathionine + H2O <=> L-Homocysteine + Ammonia + Pyruvate (R01286, EC 4.4.1.13). Catalysed by cysteine-S-conjugate beta-lyase: metC (CbuG_2034).
  L-Homocysteine <=> L-Methionine. 5-Methyltetrahydropteroyltri-L-glutamate + L-Homocysteine <=> Tetrahydropteroyltri-L-glutamate + L-Methionine (R04405, EC 2.1.1.14). Catalysed by 5-methyltetrahydropteroyltriglutamate--homocysteine methyltransferase: metE (CbuG_2053).
  5-Carboxy-2-pentenoyl-CoA <=> (3S)-3-Hydroxyadipyl-CoA. 5-Carboxy-2-pentenoyl-CoA + H2O <=> (3S)-3-Hydroxyadipyl-CoA (R06942, EC 4.2.1.17). Catalysed by 3-hydroxyacyl-CoA dehydrogenase / enoyl-CoA hydratase / 3-hydroxybutyryl-CoA epimerase: yfcX.
  (3S)-3-Hydroxyadipyl-CoA <=> 3-Oxoadipyl-CoA. (3S)-3-Hydroxyadipyl-CoA + NAD+ <=> 3-Oxoadipyl-CoA + NADH + H+ (R06941, EC 1.1.1.35). Catalysed by 3-hydroxyacyl-CoA dehydrogenase / enoyl-CoA hydratase / 3-hydroxybutyryl-CoA epimerase: yfcX.
  Coproporphyrin III <=> Fe-coproporphyrin III. Fe-coproporphyrin III + 2 H+ <=> Coproporphyrin III + Fe2+ (R11329, EC 4.99.1.9). Catalysed by protoporphyrin/coproporphyrin ferrochelatase: hemH.
  Oxaloacetate <=> L-Aspartate. L-Aspartate + 2-Oxoglutarate <=> Oxaloacetate + L-Glutamate (R00355, EC 2.6.1.1). Catalysed by aspartate aminotransferase: aspC (CbuG_1477).
  Anthraniloyl-CoA <=> 2-Methylquinolin-4-ol. Anthraniloyl-CoA + 2 Malonyl-CoA <=> 2-Methylquinolin-4-ol + 3 CO2 + 3 CoA (R12049, EC 2.3.1.-). Catalysed by acyl carrier protein: CbuG_0302, CbuG_1517, CbuG_1680.
  5,10-Methylenetetrahydrofolate <=> 5-Methyltetrahydrofolate. 5-Methyltetrahydrofolate + NAD+ <=> 5,10-Methylenetetrahydrofolate + NADH + H+ (R07168, EC 1.5.1.54). Catalysed by methylenetetrahydrofolate reductase (NADH): metF (CbuG_2052).
  7,8-Dihydroneopterin 3'-triphosphate <=> 6-Pyruvoyltetrahydropterin. 7,8-Dihydroneopterin 3'-triphosphate <=> 6-Pyruvoyltetrahydropterin + Triphosphate (R04286, EC 4.2.3.12). Catalysed by 6-pyruvoyltetrahydropterin/6-carboxytetrahydropterin synthase: CbuG_0258.
  Ammonia <=> L-Glutamine. ATP + L-Glutamate + Ammonia <=> ADP + Orthophosphate + L-Glutamine (R00253, EC 6.3.1.2). Catalysed by glutamine synthetase: glnA (CbuG_1510).
  1-(2-Carboxyphenylamino)-1-deoxy-D-ribulose 5-phosphate <=> Indoleglycerol phosphate. 1-(2-Carboxyphenylamino)-1-deoxy-D-ribulose 5-phosphate <=> Indoleglycerol phosphate + CO2 + H2O (R03508, EC 4.1.1.48). Catalysed by indole-3-glycerol phosphate synthase: trpC (CbuG_0854).
  (2R)-3-Sulfolactate <=> 3-Sulfopyruvate. (2R)-3-Sulfolactate + NAD+ <=> 3-Sulfopyruvate + NADH + H+ (R07136, EC 1.1.1.37). Catalysed by malate dehydrogenase: mdh.
  D-Mannonate <=> 2-Dehydro-3-deoxy-D-gluconate. D-Mannonate <=> 2-Dehydro-3-deoxy-D-gluconate + H2O (R05606, EC 4.2.1.8). Catalysed by mannonate dehydratase: rspA (CbuG_0734).
  L-Tyrosine <=> 3-(4-Hydroxyphenyl)pyruvate. L-Tyrosine + 2-Oxoglutarate <=> 3-(4-Hydroxyphenyl)pyruvate + L-Glutamate (R00734, EC 2.6.1.1). Catalysed by aspartate aminotransferase: aspC.
  L-Serine <=> Pyruvate. L-Serine <=> Pyruvate + Ammonia (R00220, EC 4.3.1.17). Catalysed by L-serine dehydratase: sdaA (CbuG_1813).
  8-Amino-7-(carboxyamino)nonanoate <=> Dethiobiotin. 8-Amino-7-(carboxyamino)nonanoate + ATP <=> Dethiobiotin + ADP + Orthophosphate (R12934, EC 6.3.3.3). Catalysed by dethiobiotin synthetase: bioD.
  1D-myo-Inositol 3-phosphate <=> myo-Inositol. 1D-myo-Inositol 3-phosphate + H2O <=> myo-Inositol + Orthophosphate (R01187, EC 3.1.3.25). Catalysed by myo-inositol-1(or 4)-monophosphatase: suhB (CbuG_0877).
  (S)-1-Pyrroline-5-carboxylate <=> L-Proline. L-Proline + NADP+ <=> (S)-1-Pyrroline-5-carboxylate + NADPH + H+ (R01251, EC 1.5.1.2). Catalysed by pyrroline-5-carboxylate reductase: proC (CbuG_2092).
  Sulfate <=> Adenylyl sulfate. ATP + Sulfate <=> Diphosphate + Adenylyl sulfate (R00529, EC 2.7.7.4). Catalysed by sulfate adenylyltransferase: CbuG_1302.
  UDP-alpha-D-galactose <=> UDP-glucose. UDP-glucose <=> UDP-alpha-D-galactose (R00291, EC 5.1.3.2). Catalysed by UDP-glucose 4-epimerase: CbuG_1326.
  1-Acyl-sn-glycerol 3-phosphate <=> Phosphatidate. Phosphatidate + CoA <=> 1-Acyl-sn-glycerol 3-phosphate + Acyl-CoA (R02241, EC 2.3.1.51). Catalysed by 1-acyl-sn-glycerol-3-phosphate acyltransferase: CbuG_0297, CbuG_0827.
  (S)-1-Pyrroline-5-carboxylate <=> L-Proline. L-Proline + NAD+ <=> (S)-1-Pyrroline-5-carboxylate + NADH + H+ (R01248, EC 1.5.1.2). Catalysed by pyrroline-5-carboxylate reductase: proC.
  UDP-N-acetyl-D-galactosamine <=> UDP-N-acetyl-D-galactosaminuronic acid. UDP-N-acetyl-D-galactosamine + 2 NAD+ + H2O <=> UDP-N-acetyl-D-galactosaminuronic acid + 2 NADH + 2 H+ (R06894, EC 1.1.1.-). Catalysed by UDP-N-acetyl-D-glucosamine/UDP-N-acetyl-D-galactosamine dehydrogenase: CbuG_1156.
  Phenylpyruvate <=> L-Phenylalanine. L-Phenylalanine + 2-Oxoglutarate <=> Phenylpyruvate + L-Glutamate (R00694, EC 2.6.1.1). Catalysed by aspartate aminotransferase: aspC.
  Succinate semialdehyde <=> Succinate. Succinate semialdehyde + NAD+ + H2O <=> Succinate + NADH + H+ (R00713, EC 1.2.1.16). Catalysed by succinate-semialdehyde dehydrogenase / glutarate-semialdehyde dehydrogenase: CbuG_0805.
  Succinate semialdehyde <=> Succinate. Succinate semialdehyde + NADP+ + H2O <=> Succinate + NADPH + H+ (R00714, EC 1.2.1.16, 1.2.1.79). Catalysed by succinate-semialdehyde dehydrogenase / glutarate-semialdehyde dehydrogenase: CbuG_0805.
  O-Acetyl-L-serine + Hydrogen sulfide <=> L-Cysteine. O-Acetyl-L-serine + Hydrogen sulfide <=> L-Cysteine + Acetate (R00897, EC 2.5.1.47). Catalysed by cysteine synthase: CbuG_2033.
  D-Glucose 1-phosphate <=> D-Glucose 6-phosphate (R08639, EC 5.4.2.2). Catalysed by phosphomannomutase / phosphoglucomutase: algC.
  Hexadecanoic acid <=> Palmitoyl-CoA. ATP + Hexadecanoic acid + CoA <=> AMP + Palmitoyl-CoA + Diphosphate (R01280, EC 6.2.1.3). Catalysed by long-chain-fatty-acid---CoA ligase: CbuG_1237.
  Ubiquinone + NADH + H+ => Ubiquinol + NAD+. Ubiquinone + NADH + H+ + 4 H+ <=> Ubiquinol + NAD+ + 4 H+ (R11945, EC 7.1.1.2). Catalysed by NADH-quinone oxidoreductase subunit A: nuoA (CbuG_0560); NADH-quinone oxidoreductase subunit B: nuoB (CbuG_0561); NADH-quinone oxidoreductase subunit C: nuoC (CbuG_0562); NADH-quinone oxidoreductase subunit D: nuoD (CbuG_0563); NADH-quinone oxidoreductase subunit E: nuoE (CbuG_0564); NADH-quinone oxidoreductase subunit F: nuoF (CbuG_0565); NADH-quinone oxidoreductase subunit G: nuoG (CbuG_0566); NADH-quinone oxidoreductase subunit H: nuoH (CbuG_0567); NADH-quinone oxidoreductase subunit I: nuoI (CbuG_0568); NADH-quinone oxidoreductase subunit J: nuoJ (CbuG_0569); NADH-quinone oxidoreductase subunit K: nuoK (CbuG_0570); NADH-quinone oxidoreductase subunit L: nuoL (CbuG_0571); NADH-quinone oxidoreductase subunit M: nuoM (CbuG_0572); NADH-quinone oxidoreductase subunit N: nuoN (CbuG_0573).
  D-Ribose 5-phosphate <=> 5-Phospho-alpha-D-ribose 1-diphosphate. ATP + D-Ribose 5-phosphate <=> AMP + 5-Phospho-alpha-D-ribose 1-diphosphate (R01049, EC 2.7.6.1). Catalysed by ribose-phosphate pyrophosphokinase: prs (CbuG_0204).
  2-Oxoadipate <=> Glutaryl-CoA. 2-Oxoadipate + CoA + NAD+ <=> Glutaryl-CoA + CO2 + NADH + H+ (R01933, EC 1.2.1.-). Catalysed by dihydrolipoyl dehydrogenase: lpdA; 2-oxoglutarate dehydrogenase E2 component (dihydrolipoamide succinyltransferase): sucB.
  Malonyl-[acyl-carrier protein] + Hexadecanoyl-[acp] <=> 3-Oxostearoyl-[acp]. Hexadecanoyl-[acp] + Malonyl-[acyl-carrier protein] <=> 3-Oxostearoyl-[acp] + Acyl-carrier protein + CO2 (R07762, EC 2.3.1.179). Catalysed by 3-oxoacyl-[acyl-carrier-protein] synthase II: CbuG_0303, fabF.
  3-Oxostearoyl-[acp] <=> (3R)-3-Hydroxyoctadecanoyl-[acyl-carrier protein]. 3-Oxostearoyl-[acp] + NADPH + H+ <=> (3R)-3-Hydroxyoctadecanoyl-[acyl-carrier protein] + NADP+ (R07763, EC 1.1.1.100). Catalysed by 3-oxoacyl-[acyl-carrier protein] reductase: CbuG_1300, fabG.
  (3R)-3-Hydroxyoctadecanoyl-[acyl-carrier protein] <=> (2E)-Octadecenoyl-[acp]. (3R)-3-Hydroxyoctadecanoyl-[acyl-carrier protein] <=> (2E)-Octadecenoyl-[acp] + H2O (R07764, EC 2.3.1.-, 4.2.1.-). Catalysed by 3-hydroxyacyl-[acyl-carrier-protein] dehydratase: CbuG_0304, fabZ.
  CoA <=> Acyl-carrier protein. CoA + Apo-[acyl-carrier protein] <=> Adenosine 3',5'-bisphosphate + Acyl-carrier protein (R01625, EC 2.7.8.-). Catalysed by 4'-phosphopantetheinyl transferase: mtaA (CbuG_1787).
  Acetoacetyl-CoA <=> Acetoacetate. ATP + Acetoacetate + CoA <=> AMP + Diphosphate + Acetoacetyl-CoA (R01357, EC 6.2.1.16). Catalysed by acetoacetyl-CoA synthetase: CbuG_1236.
  (S)-3-Hydroxybutanoyl-CoA <=> (R)-3-Hydroxybutanoyl-CoA (R03276, EC 5.1.2.3). Catalysed by 3-hydroxyacyl-CoA dehydrogenase / enoyl-CoA hydratase / 3-hydroxybutyryl-CoA epimerase: yfcX.
  Crotonoyl-CoA <=> Butanoyl-CoA. Butanoyl-CoA + NAD+ <=> Crotonoyl-CoA + NADH + H+ (R01171, EC 1.3.1.44). Catalysed by enoyl-[acyl-carrier protein] reductase / trans-2-enoyl-CoA reductase (NAD+): CbuG_1738.
  Propanoyl-CoA <=> Enzyme N6-(S-propyldihydrolipoyl)lysine. Propanoyl-CoA + Enzyme N6-(dihydrolipoyl)lysine <=> CoA + Enzyme N6-(S-propyldihydrolipoyl)lysine (R10998, EC 2.3.1.168). Catalysed by 2-oxoisovalerate dehydrogenase E2 component (dihydrolipoyl transacylase): pdhC.
  L-Glutamate <=> L-Glutamine. L-Glutamine + H2O <=> L-Glutamate + Ammonia (R00256, EC 6.3.5.5). Catalysed by carbamoyl-phosphate synthase large subunit: carB; carbamoyl-phosphate synthase small subunit: carA.
  L-Glutamate <=> D-Glutamate (R00260, EC 5.1.1.3). Catalysed by glutamate racemase: murI (CbuG_1707).
  L-Glutamate <=> (S)-1-Pyrroline-5-carboxylate. (S)-1-Pyrroline-5-carboxylate + NAD+ + 2 H2O <=> L-Glutamate + NADH + H+ (R00707, EC 1.2.1.88). Catalysed by RHH-type transcriptional regulator, proline utilization regulon repressor / proline dehydrogenase / delta 1-pyrroline-5-carboxylate dehydrogenase: putA.
  2-Oxoglutarate <=> L-Glutamate. L-Glutamate + NAD+ + H2O <=> 2-Oxoglutarate + Ammonia + NADH + H+ (R00243, EC 1.4.1.2). Catalysed by glutamate dehydrogenase: CbuG_0784.
  (4R)-4-Hydroxy-2-oxoglutarate <=> L-erythro-4-Hydroxyglutamate. L-erythro-4-Hydroxyglutamate + 2-Oxoglutarate <=> (4R)-4-Hydroxy-2-oxoglutarate + L-Glutamate (R05052, EC 2.6.1.1). Catalysed by aspartate aminotransferase: aspC.
  L-erythro-4-Hydroxyglutamate <=> L-1-Pyrroline-3-hydroxy-5-carboxylate. L-1-Pyrroline-3-hydroxy-5-carboxylate + NAD+ + 2 H2O <=> L-erythro-4-Hydroxyglutamate + NADH + H+ (R04444, EC 1.2.1.88). Catalysed by RHH-type transcriptional regulator, proline utilization regulon repressor / proline dehydrogenase / delta 1-pyrroline-5-carboxylate dehydrogenase: putA.
  L-erythro-4-Hydroxyglutamate <=> L-1-Pyrroline-3-hydroxy-5-carboxylate. L-1-Pyrroline-3-hydroxy-5-carboxylate + NADP+ + 2 H2O <=> L-erythro-4-Hydroxyglutamate + NADPH + H+ (R04445, EC 1.2.1.88). Catalysed by RHH-type transcriptional regulator, proline utilization regulon repressor / proline dehydrogenase / delta 1-pyrroline-5-carboxylate dehydrogenase: putA.
  L-erythro-4-Hydroxyglutamate <=> L-4-Hydroxyglutamate semialdehyde. L-erythro-4-Hydroxyglutamate + NADH + H+ <=> L-4-Hydroxyglutamate semialdehyde + NAD+ + H2O (R05051, EC 1.2.1.88). Catalysed by RHH-type transcriptional regulator, proline utilization regulon repressor / proline dehydrogenase / delta 1-pyrroline-5-carboxylate dehydrogenase: putA.
  Glycine <=> L-2-Amino-3-oxobutanoic acid. Acetyl-CoA + Glycine <=> CoA + L-2-Amino-3-oxobutanoic acid (R00371, EC 2.3.1.29). Catalysed by glycine C-acetyltransferase: kbl (CbuG_1901).
  L-Threonine <=> L-2-Amino-3-oxobutanoic acid. L-Threonine + NAD+ <=> L-2-Amino-3-oxobutanoic acid + NADH + H+ (R01465, EC 1.1.1.103). Catalysed by threonine 3-dehydrogenase: tdh (CbuG_1900).
  Acetyl phosphate <=> Acetate. Acetyl phosphate + H2O <=> Acetate + Orthophosphate (R00317, EC 3.6.1.7). Catalysed by acylphosphatase: CbuG_2003.
  Pyruvate <=> Acetyl-CoA. Pyruvate + CoA + NAD+ <=> Acetyl-CoA + CO2 + NADH + H+ (R00209, EC 1.2.1.104). Catalysed by pyruvate dehydrogenase E1 component: aceE (CbuG_1551); dihydrolipoyl dehydrogenase: lpdA; pyruvate dehydrogenase E2 component (dihydrolipoyllysine-residue acetyltransferase): aceF (CbuG_1550).
  Pyruvate <=> L-Cysteine. L-Cysteine + H2O <=> Hydrogen sulfide + Pyruvate + Ammonia (R00782, EC 4.4.1.13). Catalysed by cysteine-S-conjugate beta-lyase: metC.
  L-Cystine <=> Thiocysteine. L-Cystine + H2O <=> Pyruvate + Ammonia + Thiocysteine (R02408, EC 4.4.1.13). Catalysed by cysteine-S-conjugate beta-lyase: metC.
  L-Cysteate <=> 3-Sulfopyruvate. L-Cysteate + 2-Oxoglutarate <=> 3-Sulfopyruvate + L-Glutamate (R02433, EC 2.6.1.1). Catalysed by aspartate aminotransferase: aspC.
  D-Alanine <=> D-Alanyl-D-alanine. ATP + 2 D-Alanine <=> ADP + Orthophosphate + D-Alanyl-D-alanine (R01150, EC 6.3.2.4). Catalysed by D-alanine-D-alanine ligase: CbuG_0670.
  3-Sulfinylpyruvate <=> 3-Sulfino-L-alanine. 3-Sulfino-L-alanine + 2-Oxoglutarate <=> 3-Sulfinylpyruvate + L-Glutamate (R02619, EC 2.6.1.1). Catalysed by aspartate aminotransferase: aspC.
  L-Cysteine + [Enzyme]-cysteine <=> [Enzyme]-S-sulfanylcysteine. [Enzyme]-cysteine + L-Cysteine <=> [Enzyme]-S-sulfanylcysteine + L-Alanine (R07460, EC 2.8.1.7). Catalysed by cysteine desulfurase: iscS.1 (CbuG_0829), iscS.2 (CbuG_0881).
  Mercaptopyruvate <=> L-Cysteine. L-Cysteine + 2-Oxoglutarate <=> Mercaptopyruvate + Glutamate (R00896, EC 2.6.1.1). Catalysed by aspartate aminotransferase: aspC.
  Phosphoenolpyruvate <=> Pyruvate. Nucleoside triphosphate + Pyruvate <=> NDP + Phosphoenolpyruvate (R02320, EC 2.7.1.40). Catalysed by pyruvate kinase: pyk.
  Oxaloacetate <=> L-Aspartate. L-Aspartate + H2O + Oxygen <=> Oxaloacetate + Ammonia + Hydrogen peroxide (R00357, EC 1.4.3.16). Catalysed by L-aspartate oxidase: nadB.
  2-Oxoglutarate <=> Succinyl-CoA. 2-Oxoglutarate + CoA + NAD+ <=> Succinyl-CoA + CO2 + NADH + H+ (R08549, EC 1.2.1.105). Catalysed by 2-oxoglutarate dehydrogenase E1 component: sucA; dihydrolipoyl dehydrogenase: lpdA; 2-oxoglutarate dehydrogenase E2 component (dihydrolipoamide succinyltransferase): sucB.
  (3S)-Citramalyl-CoA <=> Itaconyl-CoA. (3S)-Citramalyl-CoA <=> Itaconyl-CoA + H2O (R02491, EC 4.2.1.56). Catalysed by itaconyl-CoA hydratase: CbuG_1636.
  5'-Methylthioadenosine <=> 5'-S-Methyl-5'-thioinosine. 5'-Methylthioadenosine + H2O <=> 5'-S-Methyl-5'-thioinosine + Ammonia (R09660, EC 3.5.4.31). Catalysed by 5-methylthioadenosine/S-adenosylhomocysteine deaminase: CbuG_1474.
  2-Methylprop-2-enoyl-CoA <=> (S)-3-Hydroxyisobutyryl-CoA. 2-Methylprop-2-enoyl-CoA + H2O <=> (S)-3-Hydroxyisobutyryl-CoA (R04224, EC 4.2.1.17). Catalysed by 3-hydroxyacyl-CoA dehydrogenase / enoyl-CoA hydratase / 3-hydroxybutyryl-CoA epimerase: yfcX.
  (S)-3-Hydroxyisobutyrate <=> (S)-Methylmalonate semialdehyde. (S)-3-Hydroxyisobutyrate + NAD+ <=> (S)-Methylmalonate semialdehyde + NADH + H+ (R05066, EC 1.1.1.31). Catalysed by 3-hydroxyisobutyrate dehydrogenase: mmsB (CbuG_1079).
  2-Methylpropanoyl-CoA <=> [Dihydrolipoyllysine-residue (2-methylpropanoyl)transferase] S-(2-methylpropanoyl)dihydrolipoyllysine. 2-Methylpropanoyl-CoA + Enzyme N6-(dihydrolipoyl)lysine <=> CoA + [Dihydrolipoyllysine-residue (2-methylpropanoyl)transferase] S-(2-methylpropanoyl)dihydrolipoyllysine (R02662, EC 2.3.1.168). Catalysed by 2-oxoisovalerate dehydrogenase E2 component (dihydrolipoyl transacylase): pdhC.
  (9Z,12Z,15Z)-Octadecatrienoic acid <=> Phosphatidylcholine. Phosphatidylcholine + H2O <=> 1-Acyl-sn-glycero-3-phosphocholine + (9Z,12Z,15Z)-Octadecatrienoic acid (R07859, EC 3.1.1.4). Catalysed by phospholipase A1/A2: CbuG_1524.
  (9Z,12Z,15Z)-Octadecatrienoic acid <=> Phosphatidylcholine. Phosphatidylcholine + H2O <=> 2-Acyl-sn-glycero-3-phosphocholine + (9Z,12Z,15Z)-Octadecatrienoic acid (R07860, EC 3.1.1.32). Catalysed by phospholipase A1/A2: CbuG_1524.
  Itaconate <=> Itaconyl-CoA. ATP + Itaconate + CoA <=> ADP + Orthophosphate + Itaconyl-CoA (R02404, EC 6.2.1.5). Catalysed by succinyl-CoA synthetase alpha subunit: sucD; succinyl-CoA synthetase beta subunit: sucC.
  Glycerone phosphate <=> Methylglyoxal. Glycerone phosphate <=> Methylglyoxal + Orthophosphate (R01016, EC 4.2.3.3). Catalysed by methylglyoxal synthase: mgsA (CbuG_1148).
  D-Fructose 6-phosphate <=> D-Fructose 1,6-bisphosphate. Diphosphate + D-Fructose 6-phosphate <=> Orthophosphate + D-Fructose 1,6-bisphosphate (R00764, EC 2.7.1.90). Catalysed by ATP-dependent phosphofructokinase / diphosphate-dependent phosphofructokinase: CbuG_0736.
  GTP <=> Guanosine 3'-diphosphate 5'-triphosphate. ATP + GTP <=> AMP + Guanosine 3'-diphosphate 5'-triphosphate (R00429, EC 2.7.6.5). Catalysed by GTP pyrophosphokinase: relA (CbuG_0636); GTP diphosphokinase / guanosine-3',5'-bis(diphosphate) 3'-diphosphatase: spoT (CbuG_1702).
  Guanosine 3',5'-bis(diphosphate) <=> GDP. Guanosine 3',5'-bis(diphosphate) + H2O <=> GDP + Diphosphate (R00336, EC 3.1.7.2). Catalysed by GTP diphosphokinase / guanosine-3',5'-bis(diphosphate) 3'-diphosphatase: spoT.
  GDP <=> GTP. GTP + Pyruvate <=> GDP + Phosphoenolpyruvate (R00430, EC 2.7.1.40). Catalysed by pyruvate kinase: pyk.
  3',5'-Cyclic GMP <=> GMP. 3',5'-Cyclic GMP + H2O <=> GMP (R01234, EC 3.1.4.17). Catalysed by 3',5'-cyclic-nucleotide phosphodiesterase: cpdP (CbuG_1562).
  Guanine <=> GMP. GMP + Diphosphate <=> Guanine + 5-Phospho-alpha-D-ribose 1-diphosphate (R01229, EC 2.4.2.8). Catalysed by hypoxanthine phosphoribosyltransferase: CbuG_0930.
  Xanthine <=> Xanthosine 5'-phosphate. Xanthosine 5'-phosphate + Diphosphate <=> Xanthine + 5-Phospho-alpha-D-ribose 1-diphosphate (R02142, EC 2.4.2.8). Catalysed by hypoxanthine phosphoribosyltransferase: CbuG_0930.
  Xanthosine 5'-phosphate <=> Xanthosine. Xanthosine 5'-phosphate + H2O <=> Xanthosine + Orthophosphate (R02719, EC 3.1.3.5). Catalysed by 5'-nucleotidase: CbuG_0777; 5'/3'-nucleotidase: surE.
  Xanthosine <=> Xanthine. Xanthosine + Orthophosphate <=> Xanthine + alpha-D-Ribose 1-phosphate (R02297, EC 2.4.2.1). Catalysed by purine-nucleoside phosphorylase: xapA.
  dGTP <=> dGMP. dGTP + H2O <=> dGMP + Diphosphate (R01855, EC 3.6.1.-). Catalysed by XTP/dITP diphosphohydrolase: CbuG_1968.
  Deoxyguanosine <=> dGMP. dGMP + H2O <=> Deoxyguanosine + Orthophosphate (R01968, EC 3.1.3.5). Catalysed by 5'-nucleotidase: CbuG_0777; 5'/3'-nucleotidase: surE.
  Deoxyguanosine <=> Guanine. Deoxyguanosine + Orthophosphate <=> Guanine + 2-Deoxy-D-ribose 1-phosphate (R01969, EC 2.4.2.1). Catalysed by purine-nucleoside phosphorylase: xapA.
  Dihydrofolate <=> Folate. Dihydrofolate + NAD+ <=> Folate + NADH + H+ (R02235, EC 1.5.1.3). Catalysed by dihydrofolate reductase: folA.
  Folate <=> Tetrahydrofolate. Tetrahydrofolate + 2 NAD+ <=> Folate + 2 NADH + 2 H+ (R00937, EC 1.5.1.3). Catalysed by dihydrofolate reductase: folA.
  Folinic acid <=> 5,10-Methenyltetrahydrofolate. ATP + Folinic acid + H+ <=> ADP + Orthophosphate + 5,10-Methenyltetrahydrofolate (R02301, EC 6.3.3.2). Catalysed by 5-formyltetrahydrofolate cyclo-ligase: CbuG_1947.
  Tetrahydrofolate <=> 10-Formyltetrahydrofolate. L-Methionyl-tRNA + 10-Formyltetrahydrofolate <=> Tetrahydrofolate + N-Formylmethionyl-tRNA (R03940, EC 2.1.2.9). Catalysed by methionyl-tRNA formyltransferase: fmt (CbuG_2005).
  Tetrahydrofolate <=> 5,10-Methenyltetrahydrofolate. 5'-Phosphoribosylglycinamide + 5,10-Methenyltetrahydrofolate + H2O <=> 5'-Phosphoribosyl-N-formylglycinamide + Tetrahydrofolate (R04326, EC 2.1.2.2). Catalysed by phosphoribosylglycinamide formyltransferase 1: purN.
  Folate <=> Tetrahydrofolate. Tetrahydrofolate + 2 NADP+ <=> Folate + 2 NADPH + 2 H+ (R00940, EC 1.5.1.3). Catalysed by dihydrofolate reductase: folA.
  Dihydrofolate <=> Folate. Dihydrofolate + NADP+ <=> Folate + NADPH + H+ (R02236, EC 1.5.1.3). Catalysed by dihydrofolate reductase: folA.
  Thiosulfate <=> Sulfite. Thiosulfate + Cyanide ion <=> Sulfite + Thiocyanate (R01931, EC 2.8.1.1). Catalysed by thiosulfate sulfurtransferase: CbuG_1411.
  P1,P4-Bis(5'-adenosyl)tetraphosphate <=> ADP. P1,P4-Bis(5'-adenosyl)tetraphosphate + H2O <=> 2 ADP (R00125, EC 3.6.1.41). Catalysed by bis(5'-nucleosyl)-tetraphosphatase (symmetrical): apaH (CbuG_1994).
  Adenosine <=> Adenine. Adenosine + Orthophosphate <=> Adenine + alpha-D-Ribose 1-phosphate (R01561, EC 2.4.2.1). Catalysed by purine-nucleoside phosphorylase: xapA; purine-nucleoside/S-methyl-5'-thioadenosine phosphorylase / adenosine deaminase: CbuG_1246.
  3',5'-Cyclic AMP <=> AMP. 3',5'-Cyclic AMP + H2O <=> AMP (R00191, EC 3.1.4.17). Catalysed by 3',5'-cyclic-nucleotide phosphodiesterase: cpdP.
  dATP <=> dADP. dATP + Pyruvate <=> dADP + Phosphoenolpyruvate (R01138, EC 2.7.1.40). Catalysed by pyruvate kinase: pyk.
  dADP <=> dAMP. ATP + dAMP <=> ADP + dADP (R01547, EC 2.7.4.3). Catalysed by adenylate kinase: adk.
  dAMP <=> Deoxyadenosine. dAMP + H2O <=> Deoxyadenosine + Orthophosphate (R02088, EC 3.1.3.5). Catalysed by 5'-nucleotidase: CbuG_0777; 5'/3'-nucleotidase: surE.
  Deoxyadenosine <=> Adenine. Deoxyadenosine + Orthophosphate <=> Adenine + 2-Deoxy-D-ribose 1-phosphate (R02557, EC 2.4.2.1). Catalysed by purine-nucleoside phosphorylase: xapA.
  Hypoxanthine <=> Deoxyinosine. Deoxyinosine + Orthophosphate <=> Hypoxanthine + 2-Deoxy-D-ribose 1-phosphate (R02748, EC 2.4.2.1). Catalysed by purine-nucleoside phosphorylase: xapA.
  IMP <=> Hypoxanthine. IMP + Diphosphate <=> Hypoxanthine + 5-Phospho-alpha-D-ribose 1-diphosphate (R01132, EC 2.4.2.8). Catalysed by hypoxanthine phosphoribosyltransferase: CbuG_0930.
  Dimethylallyl diphosphate <=> tRNA containing 6-isopentenyladenosine. Dimethylallyl diphosphate + tRNA adenine <=> Diphosphate + tRNA containing 6-isopentenyladenosine (R01122, EC 2.5.1.75). Catalysed by tRNA dimethylallyltransferase: miaA (CbuG_0921).
  3-Methyl-2-oxobutanoic acid <=> L-Valine. L-Valine + H2O + NAD+ <=> 3-Methyl-2-oxobutanoic acid + Ammonia + NADH + H+ (R01434, EC 1.4.1.9). Catalysed by leucine dehydrogenase: CbuG_1363.
  3-Methyl-2-oxobutanoic acid <=> [Dihydrolipoyllysine-residue (2-methylpropanoyl)transferase] S-(2-methylpropanoyl)dihydrolipoyllysine. 3-Methyl-2-oxobutanoic acid + Enzyme N6-(lipoyl)lysine <=> [Dihydrolipoyllysine-residue (2-methylpropanoyl)transferase] S-(2-methylpropanoyl)dihydrolipoyllysine + CO2 (R01701, EC 1.2.4.4). Catalysed by 2-oxoisovalerate dehydrogenase E1 component subunit alpha: CbuG_1364; 2-oxoisovalerate dehydrogenase E1 component subunit beta: CbuG_1365.
  2-Oxobutanoate <=> 2-(alpha-Hydroxypropyl)thiamine diphosphate. 2-Oxobutanoate + Thiamin diphosphate <=> 2-(alpha-Hydroxypropyl)thiamine diphosphate + CO2 (R10996, EC 1.2.4.4). Catalysed by 2-oxoisovalerate dehydrogenase E1 component subunit alpha: CbuG_1364; 2-oxoisovalerate dehydrogenase E1 component subunit beta: CbuG_1365.
  2-(alpha-Hydroxypropyl)thiamine diphosphate <=> Enzyme N6-(S-propyldihydrolipoyl)lysine. 2-(alpha-Hydroxypropyl)thiamine diphosphate + Enzyme N6-(lipoyl)lysine <=> Enzyme N6-(S-propyldihydrolipoyl)lysine + Thiamin diphosphate (R10997, EC 1.2.4.4). Catalysed by 2-oxoisovalerate dehydrogenase E1 component subunit alpha: CbuG_1364; 2-oxoisovalerate dehydrogenase E1 component subunit beta: CbuG_1365.
  (S)-3-Methyl-2-oxopentanoic acid <=> L-Isoleucine. L-Isoleucine + NAD+ + H2O <=> (S)-3-Methyl-2-oxopentanoic acid + Ammonia + NADH + H+ (R02196, EC 1.4.1.9). Catalysed by leucine dehydrogenase: CbuG_1363.
  (S)-3-Methyl-2-oxopentanoic acid <=> [Dihydrolipoyllysine-residue (2-methylpropanoyl)transferase] S-(2-methylbutanoyl)dihydrolipoyllysine. (S)-3-Methyl-2-oxopentanoic acid + Enzyme N6-(lipoyl)lysine <=> [Dihydrolipoyllysine-residue (2-methylpropanoyl)transferase] S-(2-methylbutanoyl)dihydrolipoyllysine + CO2 (R04225, EC 1.2.4.4). Catalysed by 2-oxoisovalerate dehydrogenase E1 component subunit alpha: CbuG_1364; 2-oxoisovalerate dehydrogenase E1 component subunit beta: CbuG_1365.
  (S)-2-Methylbutanoyl-CoA <=> [Dihydrolipoyllysine-residue (2-methylpropanoyl)transferase] S-(2-methylbutanoyl)dihydrolipoyllysine. (S)-2-Methylbutanoyl-CoA + Enzyme N6-(dihydrolipoyl)lysine <=> CoA + [Dihydrolipoyllysine-residue (2-methylpropanoyl)transferase] S-(2-methylbutanoyl)dihydrolipoyllysine (R03174, EC 2.3.1.168). Catalysed by 2-oxoisovalerate dehydrogenase E2 component (dihydrolipoyl transacylase): pdhC.
  alpha-D-Glucose <=> D-Fructose (R00878, EC 5.3.1.5). Catalysed by xylose isomerase: xylA (CbuG_1662).
  D-Fructose 1-phosphate <=> Glycerone phosphate. D-Fructose 1-phosphate <=> Glycerone phosphate + D-Glyceraldehyde (R02568, EC 4.1.2.13). Catalysed by fructose 1,6-bisphosphate aldolase/phosphatase: CbuG_1498; fructose-bisphosphate aldolase, class II: fbaA.
  CMP <=> Cytidine. CMP + H2O <=> Cytidine + Orthophosphate (R00511, EC 3.1.3.5). Catalysed by 5'-nucleotidase: CbuG_0777; 5'/3'-nucleotidase: surE.
  CMP <=> Cytidine. ATP + Cytidine <=> ADP + CMP (R00513, EC 2.7.1.48). Catalysed by uridine kinase: udk (CbuG_1130).
  CMP <=> Cytidine. UTP + Cytidine <=> UDP + CMP (R00516). Catalysed by uridine kinase: udk.
  CMP <=> Cytidine. GTP + Cytidine <=> GDP + CMP (R00517, EC 2.7.1.48). Catalysed by uridine kinase: udk.
  CMP <=> Cytidine. dATP + Cytidine <=> dADP + CMP (R01548). Catalysed by uridine kinase: udk.
  CMP <=> Cytidine. dGTP + Cytidine <=> dGDP + CMP (R02091). Catalysed by uridine kinase: udk.
  CMP <=> Cytidine. dCTP + Cytidine <=> dCDP + CMP (R02371). Catalysed by uridine kinase: udk.
  CMP <=> Cytidine. dUTP + Cytidine <=> dUDP + CMP (R02372). Catalysed by uridine kinase: udk.
  CDP <=> CMP. ATP + CMP <=> ADP + CDP (R00512, EC 2.7.4.25). Catalysed by CMP/dCMP kinase: cmk (CbuG_1467).
  dCTP <=> dUTP. dCTP + H2O <=> dUTP + Ammonia (R02325, EC 3.5.4.13). Catalysed by dCTP deaminase: dcd (CbuG_0334).
  dUDP <=> dUMP. ATP + dUMP <=> ADP + dUDP (R02098, EC 2.7.4.9). Catalysed by dTMP kinase: tmk.
  L-Serine <=> Dehydroalanine. L-Serine <=> Dehydroalanine + H2O (R00590, EC 4.3.1.17). Catalysed by L-serine dehydratase: sdaA.
  L-Serine <=> 5,10-Methylenetetrahydromethanopterin. L-Serine + 5,6,7,8-Tetrahydromethanopterin <=> 5,10-Methylenetetrahydromethanopterin + Glycine + H2O (R09099, EC 2.1.2.1). Catalysed by glycine hydroxymethyltransferase: glyA.
  N-Acetyl-D-glucosamine <=> N-Acetyl-alpha-D-glucosamine 1-phosphate. N-Acetyl-D-glucosamine + ATP <=> N-Acetyl-alpha-D-glucosamine 1-phosphate + ADP (R08968, EC 2.7.1.162, 2.7.1.-). Catalysed by N-acetylmuramate 1-kinase: CbuG_1986.
  Chitobiose <=> N-Acetyl-D-glucosamine. Chitobiose + H2O <=> 2 N-Acetyl-D-glucosamine (R00022, EC 3.2.1.52). Catalysed by beta-N-acetylhexosaminidase: nagZ (CbuG_0926).
  Uroporphyrinogen I <=> Coproporphyrinogen I. Uroporphyrinogen I <=> Coproporphyrinogen I + 4 CO2 (R04972, EC 4.1.1.37). Catalysed by uroporphyrinogen decarboxylase: hemE.
  Heme <=> Heme O. Heme + H2O + trans,trans-Farnesyl diphosphate <=> Heme O + Diphosphate (R07411, EC 2.5.1.141). Catalysed by heme o synthase: cyoE (CbuG_1011).
  Hydroxyproline <=> L-1-Pyrroline-3-hydroxy-5-carboxylate. Hydroxyproline + NAD+ <=> L-1-Pyrroline-3-hydroxy-5-carboxylate + NADH + H+ (R03291, EC 1.5.1.2). Catalysed by pyrroline-5-carboxylate reductase: proC.
  Hydroxyproline <=> L-1-Pyrroline-3-hydroxy-5-carboxylate. Hydroxyproline + NADP+ <=> L-1-Pyrroline-3-hydroxy-5-carboxylate + NADPH + H+ (R03293, EC 1.5.1.2). Catalysed by pyrroline-5-carboxylate reductase: proC.
  alpha-D-Ribose 1-phosphate <=> D-Ribose 5-phosphate (R01057, EC 5.4.2.2). Catalysed by phosphomannomutase / phosphoglucomutase: algC.
  UMP <=> Uridine. UMP + H2O <=> Uridine + Orthophosphate (R00963, EC 3.1.3.5). Catalysed by 5'-nucleotidase: CbuG_0777; 5'/3'-nucleotidase: surE.
  UMP <=> Uridine. UTP + Uridine <=> UDP + UMP (R00967). Catalysed by uridine kinase: udk.
  UMP <=> Uridine. GTP + Uridine <=> GDP + UMP (R00968, EC 2.7.1.48). Catalysed by uridine kinase: udk.
  UMP <=> Uridine. ITP + Uridine <=> IDP + UMP (R00970). Catalysed by uridine kinase: udk.
  UMP <=> Uridine. dGTP + Uridine <=> dGDP + UMP (R01880). Catalysed by uridine kinase: udk.
  UMP <=> Uridine. dTTP + Uridine <=> dTDP + UMP (R02097). Catalysed by uridine kinase: udk.
  UMP <=> Uridine. dCTP + Uridine <=> dCDP + UMP (R02327). Catalysed by uridine kinase: udk.
  UMP <=> Uridine. dUTP + Uridine <=> dUDP + UMP (R02332). Catalysed by uridine kinase: udk.
  Thiamin diphosphate <=> Thiamin triphosphate. Thiamin diphosphate + ADP <=> Thiamin triphosphate + AMP (R11319, EC 2.7.4.3). Catalysed by adenylate kinase: adk.
  Inositol 1-phosphate <=> myo-Inositol. Inositol 1-phosphate + H2O <=> myo-Inositol + Orthophosphate (R01185, EC 3.1.3.25). Catalysed by myo-inositol-1(or 4)-monophosphatase: suhB.
